KBase model GCF_000019725.1: Peptidoglycan biosynthesis
Organism: Methylobacterium radiotolerans JCM 2831
7 reactions and 5 genes.
The model file names no subsystems; reactions are grouped by the subsystem or pathway that their identifiers have in BiGG, VMH, KEGG or MetaCyc, so a group may be only a fragment of its pathway.

1. Undecaprenyl-diphosphate phosphohydrolase, EC 3.6.1.27
   H2O + Bactoprenyl diphosphate → Phosphate + 2 H+ + Undecaprenylphosphate  (cytosol)
   Genes: MRAD2831_RS47545

2. UDPMurAc(oyl-L-Ala-D-gamma-Glu-L-Lys-D-Ala-D-Ala):undecaprenyl-phosphate phospho-N-acetylmuramoyl-pentapeptide-transferase, EC 2.7.8.13
   Undecaprenylphosphate + UDPMurAc(oyl-L-Ala-D-gamma-Glu-L-Lys-D-Ala-D-Ala) ⇌ UMP + MurAc(oyl-L-Ala-D-gamma-Glu-L-Lys-D-Ala-D-Ala)-diphospho- undecaprenol  (cytosol)
   Genes: mraY [MRAD2831_RS43660]

3. UDP-N-acetylmuramoyl-L-alanyl-gamma-D-glutamyl-meso-2,6-diaminopimeloyl-D-alanyl-D-alanine:undecaprenyl-phosphate phospho-N-acetylmuramoyl-pentapeptide-transferase, EC 2.7.8.13
   Undecaprenylphosphate + UDP-N-acetylmuramoyl-L-alanyl-D-glutamyl-6-carboxy-L-lysyl-D-alanyl- D-alanine ⇌ UMP + Undecaprenyl-diphospho-N-acetylmuramoyl-L-alanyl-D-glutamyl-meso-2-6-diaminopimeloyl-D-alanyl-D-alanine  (cytosol)
   Genes: mraY [MRAD2831_RS43660]

4. UDP-N-acetyl-D-glucosamine:undecaprenyl-diphospho-N-acetylmuramoyl-L-alanyl-gamma-D-glutamyl-meso-2,6-diaminopimeloyl-D-alanyl-D-alanine 4-beta-N-acetylglucosaminlytransferase, EC 2.4.1.227
   UDP-N-acetylglucosamine + Undecaprenyl-diphospho-N-acetylmuramoyl-L-alanyl-D-glutamyl-meso-2-6-diaminopimeloyl-D-alanyl-D-alanine ⇌ UDP + Undecaprenyl-diphospho-N-acetylmuramoyl--N-acetylglucosamine-L-ala-D-glu-meso-2-6-diaminopimeloyl-D-ala-D-ala  (cytosol)
   Genes: murG [MRAD2831_RS43640]

5. Undecaprenyl-diphospho-N-acetylmuramoyl-(N-acetylglucosamine)-, EC 6.3.1.2
   ATP + NH3 + Undecaprenyl-diphospho-N-acetylmuramoyl--N-acetylglucosamine-L-ala-D-glu-meso-2-6-diaminopimeloyl-D-ala-D-ala → ADP + Phosphate + H+ + Undecaprenyl-diphospho-N-acetylmuramoyl-(N-acetylglucosamine)-L-alanyl-D-glutaminyl-meso-2,6-diaminopimeloyl-D-alanyl-D-alanine  (cytosol)
   Genes: glnA [MRAD2831_RS57340] and glnT [MRAD2831_RS55765]

6. UDP-N-acetyl-D-glucosamine:N-acetyl-alpha-D-muramyl(oyl-L-Ala-gamma-D-Glu-L-Lys-D-Ala-D-Ala)-diphosphoundecaprenol 4-beta-N-acetylglucosaminlytransferase, EC 2.4.1.227
   UDP-N-acetylglucosamine + MurAc(oyl-L-Ala-D-gamma-Glu-L-Lys-D-Ala-D-Ala)-diphospho- undecaprenol ⇌ UDP + Undecaprenyl-diphospho-N-acetylmuramoyl-(N-acetylglucosamine)-L-alanyl-gamma-D-glutamyl-L-lysyl-D-alanyl-D-alanine  (cytosol)
   Genes: murG [MRAD2831_RS43640]

7. Undecaprenyl-diphospho-N-acetylmuramoyl-(N-acetylglucosamine)-L-alanyl-gamma-D-glutamyl-L-lysyl-D-alanyl-D-alanine:ammonia ligase (ADP-forming), EC 6.3.5.-
   ATP + NH3 + Undecaprenyl-diphospho-N-acetylmuramoyl-(N-acetylglucosamine)-L-alanyl-gamma-D-glutamyl-L-lysyl-D-alanyl-D-alanine → ADP + Phosphate + H+ + Undecaprenyl-diphospho-N-acetylmuramoyl-(N-acetylglucosamine)-L-alanyl-D-isoglutaminyl-L-lysyl-D-alanyl-D-alanine  (cytosol)
   Genes: glnA [MRAD2831_RS57340] and glnT [MRAD2831_RS55765]

Genes: murG, mraY, glnA, glnT, MRAD2831_RS47545